28128.0 (lanl/friendlyNets): Streptomycin biosynthesis
Organism: Prevotella corporis
5 reactions and 6 genes.
The model file names no subsystems; reactions are grouped by the subsystem or pathway that their identifiers have in BiGG, VMH, KEGG or MetaCyc, so a group may be only a fragment of its pathway.

- Glucose-1-phosphate + TTP -> PPi + dTDPglucose in the cytosol. dTTP:alpha-D-glucose-1-phosphate thymidylyltransferase (EC 2.7.7.24), encoded by WP_060940894.1.
- dTDPglucose -> H2O + dTDP-4-oxo-6-deoxy-D-glucose in the cytosol. dTDPglucose 4,6-hydro-lyase (EC 4.2.1.46), encoded by WP_025876650.1 or WP_060940630.1.
- dTDP-4-oxo-6-deoxy-D-glucose <-> dTDP-4-oxo-L-rhamnose in the cytosol. dTDP-4-dehydro-6-deoxy-D-glucose 3,5-epimerase (EC 5.1.3.13), encoded by WP_025877108.1.
- dTDP-rhamnose + NADP <-> NADPH + H+ + dTDP-4-oxo-L-rhamnose in the cytosol. dTDP-6-deoxy-L-mannose:NADP+ 4-oxidoreductase (EC 1.1.1.133), encoded by WP_060940549.1.
- D-glucose-6-phosphate <-> Inositol 3-phosphate in the cytosol. 1D-myo-inositol-3-phosphate lyase (isomerizing) (EC 5.5.1.4), encoded by WP_025877941.1.

Genes: WP_025877108.1, WP_025876650.1, WP_060940630.1, WP_060940894.1, WP_025877941.1, WP_060940549.1